One subsystem of AGORA2 Acinetobacter baumannii AB 2008 15 71, a genome-scale metabolic model of Acinetobacter baumannii AB 2008 15 71, version 2.01: 5 reactions and 9 genes.

reaction | equation | compartment | EC | gene rule | PMID
Aminobutyraldehyde Dehydrogenase | 4-Aminobutanal + H2O + NAD+ => 4-Aminobutanoate + 2 H+ + NADH | cytosol | 1.2.1.-, 1.2.1.19, 1.2.1.3 | (Acinetobacter_baumannii_AB_2008_15_71__.RAST.CDS.2191 or Acinetobacter_baumannii_AB_2008_15_71__.RAST.CDS.1083 or Acinetobacter_baumannii_AB_2008_15_71__.RAST.CDS.2970 or Acinetobacter_baumannii_AB_2008_15_71__.RAST.CDS.1437 or Acinetobacter_baumannii_AB_2008_15_71__.RAST.CDS.770 or Acinetobacter_baumannii_AB_2008_15_71__.RAST.CDS.986) or Acinetobacter_baumannii_AB_2008_15_71__.RAST.CDS.2975 | -
4-Aminobutyraldehyde:nad[c]+ oxidoreductase | 4-Aminobutanal + H2O + NADP+ <=> 4-Aminobutanoate + 2 H+ + NADPH | cytosol | 1.2.1.3 | Acinetobacter_baumannii_AB_2008_15_71__.RAST.CDS.986 or Acinetobacter_baumannii_AB_2008_15_71__.RAST.CDS.1437 or Acinetobacter_baumannii_AB_2008_15_71__.RAST.CDS.770 or Acinetobacter_baumannii_AB_2008_15_71__.RAST.CDS.2970 or Acinetobacter_baumannii_AB_2008_15_71__.RAST.CDS.2191 or Acinetobacter_baumannii_AB_2008_15_71__.RAST.CDS.1083 | -
Aspartate 1-Decarboxylase | L-aspartate + H+ => beta-alanine + CO2 | cytosol | 4.1.1.11, 4.1.1.15 | 1221260.3.156.peg | -
B-alanine-pyruvate aminotransferase | beta-alanine + Pyruvate <=> L-alanine + 3-oxopropanoate | cytosol | 2.6.1.18 | Acinetobacter_baumannii_AB_2008_15_71__.RAST.CDS.438 | -
Beta-Aminopropion Aldehyde:NAD+ Oxidoreductase | beta-Aminopropion aldehyde + H2O + NAD+ => beta-alanine + 2 H+ + NADH | cytosol | - | Acinetobacter_baumannii_AB_2008_15_71__.RAST.CDS.986 or Acinetobacter_baumannii_AB_2008_15_71__.RAST.CDS.770 or Acinetobacter_baumannii_AB_2008_15_71__.RAST.CDS.1437 or Acinetobacter_baumannii_AB_2008_15_71__.RAST.CDS.1083 or Acinetobacter_baumannii_AB_2008_15_71__.RAST.CDS.2191 or Acinetobacter_baumannii_AB_2008_15_71__.RAST.CDS.2970 | -

Genes: Acinetobacter_baumannii_AB_2008_15_71__.RAST.CDS.2191, Acinetobacter_baumannii_AB_2008_15_71__.RAST.CDS.1083, Acinetobacter_baumannii_AB_2008_15_71__.RAST.CDS.2970, Acinetobacter_baumannii_AB_2008_15_71__.RAST.CDS.1437, Acinetobacter_baumannii_AB_2008_15_71__.RAST.CDS.770, Acinetobacter_baumannii_AB_2008_15_71__.RAST.CDS.986, Acinetobacter_baumannii_AB_2008_15_71__.RAST.CDS.2975, Acinetobacter_baumannii_AB_2008_15_71__.RAST.CDS.438, 1221260.3.156.peg

Subsystem: Beta-alanine metabolism